One subsystem of bin_013 (David-Lee86/min-com-choc), a genome-scale metabolic model of an organism or community that the file does not name: 4 reactions and 2 genes.

1. Aspartate--tRNA ligase
   tRNAAsn + L-aspartate + ATP -> an L-aspartyl-[tRNAAsn] + diphosphate + AMP  (cytosol)

2. RXN-20080
   ATP + an L-aspartyl-[tRNAAsn] -> ADP + a 4-phosphooxy-L-aspartyl-[tRNAAsn]  (cytosol)

3. RXN-20081
   a 4-phosphooxy-L-aspartyl-[tRNAAsn] + ammonia -> an L-asparaginyl-[tRNAAsn] + phosphate  (cytosol)

4. L-Glutamine amidohydrolase
   L-glutamine + H2O -> L-glutamate + ammonia + H+  (cytosol)
   Genes: (bin_013_contig43_1596_2399_+) or (bin_013_contig27_43320_44123_+)

Genes: bin_013_contig43_1596_2399_+, bin_013_contig27_43320_44123_+

Subsystem: L-asparagine biosynthesis III (tRNA-dependent)